Bifidobacterium_longum_subsp__infantis_ATCC_15697_=_JCM_1222_SEED_model (Waschina/gapseqEval): Carbon fixation in photosynthetic organisms
Organism: Bifidobacterium longum
3 reactions and 3 genes.
The model file names no subsystems; reactions are grouped by the subsystem or pathway that their identifiers have in BiGG, VMH, KEGG or MetaCyc, so a group may be only a fragment of its pathway.

1. Sedoheptulose 1,7-bisphosphate D-glyceraldehyde-3-phosphate-lyase, EC 4.1.2.-, 4.1.2.13
   Sedoheptulose 1,7-bisphosphate <=> Glycerone-phosphate + D-Erythrose4-phosphate  (cytosol_0)
   Genes: fig|391904.5.peg.121

2. D Fructose 6 phosphate D glyceraldehyde 3 phosphate glycolaldehyde transferase, EC 2.2.1.1
   D-fructose-6-phosphate + Glyceraldehyde3-phosphate <=> D-Xylulose5-phosphate + D-Erythrose4-phosphate  (cytosol_0)
   Genes: fig|391904.5.peg.1091

3. D fructose 6 phosphate D erythrose 4 phosphate lyase adding phosphate acetyl phosphate forming, EC 4.1.2.22
   Phosphate + D-fructose-6-phosphate => H2O + Acetylphosphate + D-Erythrose4-phosphate  (cytosol_0)
   Genes: fig|391904.5.peg.1730